Glyoxylate and dicarboxylate metabolism in Persephonella marina EX-H1
Subsystem of KBase model GCF_000021565.1, a genome-scale metabolic model of Persephonella marina EX-H1. It holds 6 reactions and 7 genes.
The model file names no subsystems; reactions are grouped by the subsystem or pathway that their identifiers have in BiGG, VMH, KEGG or MetaCyc, so a group may be only a fragment of its pathway.

1. (R,R)-tartrate hydro-lyase (oxaloacetate-forming), EC 4.2.1.32
   Tartrate -> H2O + Oxaloacetate  (cytosol)
   Genes: PERMA_RS05630 or PERMA_RS05625
   KEGG R00339

2. hydrogen-peroxide:hydrogen-peroxide oxidoreductase, EC 1.11.1.21, 1.11.1.6
   2 H2O2 -> 2 H2O + O2  (cytosol)
   Genes: PERMA_RS04790
   KEGG R00009

3. Formate:NAD+ oxidoreductase, EC 1.17.1.9, 1.2.1.2
   NAD + Formate <-> NADH + CO2  (cytosol)
   Genes: PERMA_RS03300
   KEGG R00519

4. 2-Phosphoglycolate phosphohydrolase, EC 3.1.3.18
   H2O + 2-Phosphoglycolate -> Phosphate + Glycolate  (cytosol)
   Genes: PERMA_RS08125
   KEGG R01334

5. Glycolate:oxygen 2-oxidoreductase, EC 1.1.3.15
   O2 + Glycolate -> H2O2 + Glyoxalate  (cytosol)
   Genes: PERMA_RS08735
   KEGG R00475

6. aldehyde dehydrogenase (glyoxylate, NAD)
   H2O + NAD + Glyoxalate <-> NADH + 2 H+ + Oxalate  (cytosol)
   Genes: PERMA_RS07860